GCF_001424045 (apachecolab/GEM-Generation-Pipeline): Pentose phosphate pathway
Organism: an organism or community that the file does not name
12 reactions and 19 genes.
The model file names no subsystems; reactions are grouped by the subsystem or pathway that their identifiers have in BiGG, VMH, KEGG or MetaCyc, so a group may be only a fragment of its pathway.

1. Sedoheptulose 1,7-bisphosphate D-glyceraldehyde-3-phosphate-lyase, EC 4.1.2.13
   Sedoheptulose 1,7-bisphosphate <-> Dihydroxyacetone phosphate + D-Erythrose 4-phosphate  (cytosol)
   Genes: WP_062593624.1 or WP_062594294.1

2. Transaldolase, EC 2.2.1.2
   Glyceraldehyde 3-phosphate + Sedoheptulose 7-phosphate <-> D-Erythrose 4-phosphate + D-Fructose 6-phosphate  (cytosol)
   Genes: WP_062591846.1

3. Transketolase, EC 2.2.1.1
   D-Erythrose 4-phosphate + D-Xylulose 5-phosphate <-> D-Fructose 6-phosphate + Glyceraldehyde 3-phosphate  (cytosol)
   Genes: WP_062595794.1 or WP_062597163.1 or WP_062597164.1 or (WP_062597163.1 and WP_062597164.1)

4. Transketolase, EC 2.2.1.1
   Alpha-D-Ribose 5-phosphate + D-Xylulose 5-phosphate <-> Glyceraldehyde 3-phosphate + Sedoheptulose 7-phosphate  (cytosol)
   Genes: WP_062595794.1 or WP_062597163.1 or WP_062597164.1 or (WP_062597163.1 and WP_062597164.1)

5. Beta-D-Glucose-6-phosphate NADP+ 1-oxoreductase, EC 1.1.1.363, 1.1.1.49
   Beta D glucose 6 phosphate + NADP+ -> 6-phospho-D-glucono-1,5-lactone + H+ + NADPH  (cytosol)
   Genes: WP_062595063.1 or WP_082477415.1

6. Glucose 6-phosphate dehydrogenase, EC 1.1.1.363, 1.1.1.49
   D-Glucose 6-phosphate + NADP+ <-> 6-phospho-D-glucono-1,5-lactone + H+ + NADPH  (cytosol)
   Genes: WP_062595063.1 or WP_082477415.1

7. 6-phosphogluconolactonase, EC 3.1.1.31
   6-phospho-D-glucono-1,5-lactone + H2O -> 6-Phospho-D-gluconate + H+  (cytosol)
   Genes: WP_062595064.1 or WP_156468227.1

8. 6-phosphogluconate dehydratase, EC 4.2.1.12
   6-Phospho-D-gluconate -> 2-Dehydro-3-deoxy-D-gluconate 6-phosphate + H2O  (cytosol)
   Genes: WP_062595065.1

9. 2-dehydro-3-deoxy-phosphogluconate aldolase, EC 4.1.2.14, 4.1.2.55
   2-Dehydro-3-deoxy-D-gluconate 6-phosphate -> Glyceraldehyde 3-phosphate + Pyruvate  (cytosol)
   Genes: WP_062595901.1

10. Phosphogluconate dehydrogenase, EC 1.1.1.351, 1.1.1.44
   6-Phospho-D-gluconate + NADP+ -> CO2 + NADPH + D-Ribulose 5-phosphate  (cytosol)
   Genes: WP_062592727.1 or WP_062596121.1 or WP_062597243.1

11. Ribulose 5-phosphate 3-epimerase, EC 5.1.3.1
   D-Ribulose 5-phosphate <-> D-Xylulose 5-phosphate  (cytosol)
   Genes: WP_062593032.1 or WP_062593820.1

12. Ribose-5-phosphate isomerase, EC 5.3.1.6
   Alpha-D-Ribose 5-phosphate <-> D-Ribulose 5-phosphate  (cytosol)
   Genes: WP_062592876.1 or WP_062595306.1